Tyrosine metabolism in Thermus thermophilus JL-18
Subsystem of Path2Models BMID000000142516, a genome-scale metabolic model of Thermus thermophilus JL-18. It holds 12 reactions and 8 genes.
The model assigns no subsystems; reactions are grouped by the KEGG pathway of their KEGG reaction, so a group may be only a fragment of its pathway. Arrows are two-way because the pipeline did not curate directions.

1. Succinate-semialdehyde:NADP+ oxidoreductase (MNXR4910_i), EC 1.2.1.16, 1.2.1.79
   2 H(+) + succinate(2-) + NADPH <=> 4-oxobutanoate + H2O + NADP(+)  (intracellular)
   Genes: TtJL18_1051

2. 5-carboxymethyl-2-hydroxymuconic-semialdehyde:NADP+ oxidoreductase (MNXR59642_i), EC 1.1.1.312, 1.2.1.45
   H(+) + H(+) + (3E)-5-oxopent-3-ene-1,2,5-tricarboxylate + NADPH <=> 5-Carboxymethyl-2-hydroxymuconic semialdehyde + H2O + NADP(+)  (intracellular)
   Genes: TtJL18_1093

3. 5-carboxymethyl-2-hydroxymuconic-semialdehyde:NAD+ oxidoreductase (MNXR56603_i), EC 1.1.1.312, 1.2.1.45, 1.2.1.60
   2 H(+) + NADH(2-) + (3E)-5-oxopent-3-ene-1,2,5-tricarboxylate <=> 5-Carboxymethyl-2-hydroxymuconic semialdehyde + H2O + NAD(+)  (intracellular)
   Genes: TtJL18_1093

4. Succinate-semialdehyde:NAD+ oxidoreductase (MNXR4909_i), EC 1.2.1.16, 1.2.1.24
   2 H(+) + NADH(2-) + succinate(2-) <=> 4-oxobutanoate + H2O + NAD(+)  (intracellular)
   Genes: TtJL18_1051

5. 4-hydroxyphenylacetate,NADH:oxygen oxidoreductase (3-hydroxylating) (MNXR10295_i), EC 1.14.14.9
   H2O + (3,4-dihydroxyphenyl)acetate + NAD(+) <=> H(+) + NADH(2-) + dioxygen + 4-hydroxyphenylacetate  (intracellular)
   Genes: TtJL18_1092

6. 3-Hydroxyphenylacetate,NADH:oxygen oxidoreductase (3-hydroxylating) (MNXR15304_i), EC 1.14.14.9
   H2O + (3,4-dihydroxyphenyl)acetate + NAD(+) <=> H(+) + NADH(2-) + 3-hydroxyphenylacetate + dioxygen  (intracellular)
   Genes: TtJL18_1092

7. 4-Hydroxyphenylpyruvate:oxygen oxidoreductase (hydroxylating,decarboxylating) (MNXR120_i), EC 1.13.11.27
   CO(2) + homogentisate <=> 3-(4-hydroxyphenyl)pyruvate + dioxygen  (intracellular)
   Genes: TtJL18_2445

8. L-tyrosine:2-oxoglutarate aminotransferase (MNXR32524_i), EC 2.6.1.1, 2.6.1.5, 2.6.1.57, 2.6.1.9
   2-oxoglutarate + L-tyrosine zwitterion <=> 3-(4-hydroxyphenyl)pyruvate + L-glutamate  (intracellular)
   Genes: TtJL18_1745 or TtJL18_1652 or TtJL18_2234

9. L-Tyrosine:oxygen oxidoreductase (deaminating) (MNXR14134_i), EC 1.4.3.2
   H(+) + H2O + dioxygen + L-tyrosine zwitterion <=> H(+) + NH4(+) + 3-(4-hydroxyphenyl)pyruvate + hydrogen peroxide  (intracellular)
   Genes: TtJL18_1652 or TtJL18_1745 or TtJL18_2234

10. L-tyrosine:pyruvate aminotransferase (MNXR18726_i), EC 2.6.1.58
   pyruvate + L-tyrosine zwitterion <=> 3-(4-hydroxyphenyl)pyruvate + L-alanine zwitterion  (intracellular)
   Genes: TtJL18_1652 or TtJL18_1745 or TtJL18_2234

11. 5-oxopent-3-ene-1,2,5-tricarboxylate carboxy-lyase (MNXR41531_i), EC 4.1.1.68
   H(+) + 5-Carboxy-2-oxohept-3-enedioate <=> CO(2) + 2-oxohept-3-enedioate  (intracellular)
   Genes: TtJL18_1094

12. R04134 (MNXR41433_i), EC 5.3.3.-
   2-oxohept-3-enedioate <=> 2-Oxohept-3-enedioate  (intracellular)
   Genes: TtJL18_1094